# Glycerolipid metabolism - Borreliella afzelii K78
KEGG pathway bafe00561
Organism: Borreliella afzelii K78 (Prokaryotes > Bacteria > Spirochaetota > Borreliella)
Projected from a reference pathway through KEGG orthologs, so not all of it need apply to this organism.
Class: Metabolism > Lipid metabolism

## Reactions
sn-Glycerol 3-phosphate => 1-Acyl-sn-glycerol 3-phosphate. sn-Glycerol 3-phosphate + Acyl-CoA <=> 1-Acyl-sn-glycerol 3-phosphate + CoA (R00851, EC 2.3.1.15). Catalysed by glycerol-3-phosphate O-acyltransferase: BAFK78_321.
1-Acyl-sn-glycerol 3-phosphate => Phosphatidate. Phosphatidate + CoA <=> 1-Acyl-sn-glycerol 3-phosphate + Acyl-CoA (R02241, EC 2.3.1.51). Catalysed by 1-acyl-sn-glycerol-3-phosphate acyltransferase: BAFK78_037.
Glycerol => sn-Glycerol 3-phosphate. ATP + Glycerol <=> ADP + sn-Glycerol 3-phosphate (R00847, EC 2.7.1.30). Catalysed by glycerol kinase: glpK (BAFK78_237).
1,2-Diacyl-sn-glycerol => 1,2-Diacyl-3-alpha-D-glucosyl-sn-glycerol. UDP-glucose + 1,2-Diacyl-sn-glycerol <=> UDP + 1,2-Diacyl-3-alpha-D-glucosyl-sn-glycerol (R10850, EC 2.4.1.337). Catalysed by 1,2-diacylglycerol 3-alpha-glucosyltransferase: BAFK78_452.
